2015_02_16_model (marichards/methanococcus): Lysine biosynthesis
Organism: an organism or community that the file does not name
9 reactions and 5 genes.
The model file names no subsystems; reactions are grouped by the subsystem or pathway that their identifiers have in BiGG, VMH, KEGG or MetaCyc, so a group may be only a fragment of its pathway.

1. rxn03012, EC 3.5.99.-
   L-2-Amino-6-oxopimelate -> H + H2O + tetrahydrodipicolinate  (cytosol)

2. Acetyl-CoA:L-2,3,4,5-tetrahydrodipicolinate N2-acetyltransferase, EC 2.3.1.89
   Acetyl-CoA + H2O + tetrahydrodipicolinate -> CoA + L-2-Acetamido-6-oxopimelate  (cytosol)
   Genes: mmp0350

3. Acetyl-L,L-diaminopimelate aminotransferase, EC 2.6.1.-
   L-Glutamate + L-2-Acetamido-6-oxopimelate -> 2-Oxoglutarate + N-acetyl-LL-2_6-diaminopimelate  (cytosol)
   Genes: mmp1072

4. N6-Acetyl-LL-2,6-diaminoheptanedioate amidohydrolase, EC 3.5.1.47
   H2O + N-acetyl-LL-2_6-diaminopimelate -> Acetate + LL-2_6-Diaminopimelate  (cytosol)

5. LL-2,6-Diaminoheptanedioate 2-epimerase, EC 5.1.1.7
   LL-2_6-Diaminopimelate <-> meso-2_6-Diaminopimelate  (cytosol)
   Genes: mmp0917

6. meso-2,6-Diaminoheptanedioate carboxy-lyase, EC 4.1.1.20
   H + meso-2_6-Diaminopimelate -> CO2 + L-Lysine  (cytosol)
   Genes: mmp1200

7. UDP-N-acetylmuramoyl-L-alanyl-D-glutamate:meso-2,6-, EC 6.3.2.13
   ATP + meso-2_6-Diaminopimelate + UDP-N-acetylmuramoyl-L-alanyl-D-glutamate -> H + Phosphate + ADP + UDP-N-acetylmuramoyl-L-alanyl-D-gamma-glutamyl-meso-2-6-diaminopimelate  (cytosol)

8. UDP-N-acetylmuramoyl-L-alanyl-D-glutamyl-meso-2,6-, EC 6.3.2.10, 6.3.2.15
   ATP + UDP-N-acetylmuramoyl-L-alanyl-D-gamma-glutamyl-meso-2-6-diaminopimelate + Ala-Ala -> H + Phosphate + ADP + UDP-N-acetylmuramoyl-L-alanyl-D-glutamyl-6-carboxy-L-lysyl-D-alanyl-_D-alanine  (cytosol)

9. 2,3,4,5-Tetrahydrodipicolinate:NADP+ oxidoreductase, EC 1.3.1.26
   H + NADPH + Dihydrodipicolinate -> NADP + tetrahydrodipicolinate  (cytosol)
   Genes: mmp0923

Genes: mmp0917, mmp1200, mmp0350, mmp1072, mmp0923